One subsystem of AGORA2 Enterococcus faecium PC4 1, a genome-scale metabolic model of Enterococcus faecium PC4 1, version 2.01: 12 reactions and 7 genes.

reaction | equation | compartment | EC | gene rule | PMID
acetolactate synthase | H+ + 2 Pyruvate => (S)-2-Acetolactate + CO2 | cytosol | 2.2.1.6 | WP_002320330.1 | -
pyruvatethiamin diphosphate acetaldehydetransferase | H+ + Pyruvate + Thiamine diphosphate => CO2 + Hydroxy ethyl Thiamin diphosphate | cytosol | 2.2.1.6 | CUO_RS10495 or (CUO_RS06430 and CUO_RS06425) or WP_002320330.1 | -
Isoleucine Transaminase | 2-Oxoglutarate + L-isoleucine <=> 3-methyl-2-oxopentanoate + L-glutamate | cytosol | 2.6.1.42 | 791161.5.1797_18.peg | -
2-oxoisovalerate dehydrogenase (acylating; 3-methyl-2-oxopentanoate) | 3-methyl-2-oxopentanoate + CoA + NAD+ => 2-methylbutanoyl-CoA(4-) + CO2 + NADH | cytosol | 1.2.1.25 | - | -
Leucine Transaminase | 2-Oxoglutarate + L-leucine <=> 4-methyl-2-oxopentanoate + L-glutamate | cytosol | 2.6.1.42, 2.6.1.6, 2.6.1.67 | 791161.5.1797_18.peg | -
2-oxoisovalerate dehydrogenase (acylating; 4-methyl-2-oxopentaoate) | 4-methyl-2-oxopentanoate + CoA + NAD+ <=> CO2 + Isovaleryl-CoA + NADH | cytosol | 1.2.1.25 | - | -
Valine Transaminase | 2-Oxoglutarate + L-valine <=> 3-methyl-2-oxobutanoate + L-glutamate | cytosol | 2.6.1.42, 2.6.1.6 | 791161.5.1797_18.peg | -
L-leucine:NAD+ oxidoreductase(deaminating) irreversible | H2O + L-leucine + NAD+ => 4-methyl-2-oxopentanoate + H+ + NADH + Ammonium | cytosol | - | - | -
Lipoamide synthase | S-Acetyldihydrolipoamide + Thiamine diphosphate => Hydroxy ethyl Thiamin diphosphate + lipoamide | cytosol | 1.2.4.1 | CUO_RS06430 and CUO_RS06425 | -
ile-L[c]:nad[c]+ oxidoreductase(deaminating) irreversible | H2O + L-isoleucine + NAD+ => 3-methyl-2-oxopentanoate + H+ + NADH + Ammonium | cytosol | - | - | -
(2R,3S)-2-methylmalyl-CoA hydro-lyase (2-methylfumaryl-CoA-forming) | L-erythro-3-Methylmalyl-CoA <=> H2O + H+ + Mesaconyl-CoA | cytosol | - | WP_002291977.1 | -
L-Valine carboxy-lyase | H+ + L-valine <=> CO2 + Isobutylamine | cytosol | - | E6A31_RS02680 | -

Genes: WP_002320330.1, CUO_RS10495, CUO_RS06430, CUO_RS06425, 791161.5.1797_18.peg, WP_002291977.1, E6A31_RS02680

Subsystem: Valine, leucine, and isoleucine metabolism